Glycerophospholipid metabolism in Lachnoclostridium nov ERR2230109 (part 1 of 2)
Subsystem of AGORA2 Lachnoclostridium nov ERR2230109, a genome-scale metabolic model of Lachnoclostridium nov ERR2230109, version 2.01. It holds 164 reactions and 20 genes.
Reactions are grouped by the subsystem they have in other AGORA2 strains.

reaction | equation | compartment | EC | gene rule | PMID
14-methyl-hexa-decanoyl-ACP[acyl-carrier-protein] transferase | 14-methyl-hexa-decanoyl-ACP + CoA ⇌ acyl carrier protein + fa12coa,Anteiso-C17:0 CoA Anteisoheptadecanoyl-CoA | cytoplasm | 2.3.1.180 | ERR2230109.contigs.RAST.CDS.1078 | -
2-methylbutanoyl-CoA[acyl-carrier-protein] transferase | 2-methylbutanoyl-CoA(4-) + acyl carrier protein ⇌ 2-methylbutanoyl-ACP,2-methylbutyryl-ACP + CoA | cytoplasm | 2.3.1.180 | ERR2230109.contigs.RAST.CDS.1078 | -
12-methyl-tetra-decanoyl-ACP[acyl-carrier-protein] transferase | 12-methyl-tetra-decanoyl-ACP + CoA ⇌ acyl carrier protein + fa4coa,Anteiso-C15:0 CoA Anteisopentadecanoyl-CoA | cytoplasm | 2.3.1.180 | ERR2230109.contigs.RAST.CDS.1078 | -
2-methylpropionyl-CoA[acyl-carrier-protein] transferase | acyl carrier protein + isobutyryl-CoA(4-) ⇌ 2-methylpropionyl-ACP,isobutyryl-ACP + CoA | cytoplasm | 2.3.1.180 | ERR2230109.contigs.RAST.CDS.1078 | -
14-methyl-pentadecanoyl-ACP[acyl-carrier-protein] transferase | 14-methyl-pentadecanoyl-ACP + CoA ⇌ acyl carrier protein + fa6coa,Iso-C16:0 CoA Isohexadecanoyl-CoA | cytoplasm | 2.3.1.180 | ERR2230109.contigs.RAST.CDS.1078 | -
15-methyl-hexa-decanoyl-ACP[acyl-carrier-protein] transferase | 15-methyl-hexa-decanoyl-ACP + CoA ⇌ acyl carrier protein + fa11coa, Iso-C17:0 CoA Isoheptadecanoyl-CoA | cytoplasm | 2.3.1.180 | ERR2230109.contigs.RAST.CDS.1078 | -
13-methyl-tetra-decanoyl-ACP[acyl-carrier-protein] transferase | 13-methyl-tetra-decanoyl-ACP + CoA ⇌ acyl carrier protein + fa3coa,Iso-C15:0 CoA Isopentadecanoyl-CoA | cytoplasm | 2.3.1.180 | ERR2230109.contigs.RAST.CDS.1078 | -
12-methyl-tridecanoyl-ACP[acyl-carrier-protein] transferase | 12-methyl-tridecanoyl-ACP + CoA ⇌ acyl carrier protein + fa1coa,Iso-C14:0 CoA Isotetradecanoyl-CoA | cytoplasm | 2.3.1.180 | ERR2230109.contigs.RAST.CDS.1078 | -
3-methylbutanoyl-CoA[acyl-carrier-protein] transferase | acyl carrier protein + Isovaleryl-CoA ⇌ 3-methylbutanoyl-ACP,isovaleryl-ACP + CoA | cytoplasm | 2.3.1.180 | ERR2230109.contigs.RAST.CDS.1078 | -
hexadecanoyl-ACP[acyl-carrier-protein] transferase | CoA + Palmitoyl-ACP (n-C16:0ACP) ⇌ acyl carrier protein + Palmitoyl-CoA (n-C16:0CoA) | cytoplasm | 2.3.1.180 | ERR2230109.contigs.RAST.CDS.1078 | -
stearyl-ACP[acyl-carrier-protein] transferase | CoA + Octadecanoyl-ACP (n-C18:0ACP) ⇌ acyl carrier protein + Stearoyl-CoA (n-C18:0CoA) | cytoplasm | 2.3.1.180 | ERR2230109.contigs.RAST.CDS.1078 | -
tetradecanoyl-ACP[acyl-carrier-protein] transferase | CoA + Myristoyl-ACP (n-C14:0ACP) ⇌ acyl carrier protein + Tetradecanoyl-CoA (n-C14:0CoA) | cytoplasm | 2.3.1.180 | ERR2230109.contigs.RAST.CDS.1078 | -
myristoyl-1-acylglycerol-3-phosphate O-acyltransferase | 1-tetradecanoyl-sn-glycerol 3-phosphate + Tetradecanoyl-CoA (n-C14:0CoA) → CoA + 1,2-ditetradecanoyl-sn-glycerol 3-phosphate | cytoplasm | 2.3.1.51 | ERR2230109.contigs.RAST.CDS.386 or ERR2230109.contigs.RAST.CDS.1501 | -
CDP-diacylglycerol synthetase (n-C14:0) | CTP + H+ + 1,2-ditetradecanoyl-sn-glycerol 3-phosphate → CDP-1,2-ditetradecanoylglycerol + Diphosphate | cytoplasm | 2.7.7.41 | ERR2230109.contigs.RAST.CDS.2076 | -
Phosphatidylglycerol synthase (n-C14:0) | CDP-1,2-ditetradecanoylglycerol + Glycerol 3-phosphate → CMP + H+ + Phosphatidylglycerophosphate (ditetradecanoyl, n-C14:0) | cytoplasm | 2.7.8.5 | ERR2230109.contigs.RAST.CDS.2622 | -
phosphatidylglycerol phosphate phosphatase (n-C14:0) | H2O + Phosphatidylglycerophosphate (ditetradecanoyl, n-C14:0) → Phosphatidylglycerol (ditetradecanoyl, n-C14:0) + phosphate | cytoplasm | 3.1.3.27 | ERR2230109.contigs.RAST.CDS.1579 | -
myristoyl-cardiolipin synthase | 2 Phosphatidylglycerol (ditetradecanoyl, n-C14:0) ⇌ cardiolipin (tetratetradecanoyl, n-C14:0) + Glycerol | cytoplasm | 2.7.8.- | ERR2230109.contigs.RAST.CDS.1487 or ERR2230109.contigs.RAST.CDS.2738 or ERR2230109.contigs.RAST.CDS.1660 | -
palmitoyl-cardiolipin synthase | 2 Phosphatidylglycerol (dihexadecanoyl, n-C16:0) ⇌ cardiolipin (tetrahexadecanoyl, n-C16:0) + Glycerol | cytoplasm | 2.7.8.- | ERR2230109.contigs.RAST.CDS.2738 or ERR2230109.contigs.RAST.CDS.1660 or ERR2230109.contigs.RAST.CDS.1487 | -
stearoyl-cardiolipin synthase | 2 Phosphatidylglycerol (dioctadecanoyl, n-C18:0) ⇌ cardiolipin (tetraoctadecanoyl, n-C18:0) + Glycerol | cytoplasm | 2.7.8.- | ERR2230109.contigs.RAST.CDS.1487 or ERR2230109.contigs.RAST.CDS.1660 or ERR2230109.contigs.RAST.CDS.2738 | -
anteisopentadecanoyl-cardiolipin synthase | 2 Phosphatidylglycerol (12-methyl-tetradecanoyl, anteiso-C15) ⇌ cardiolipin (12-methyl-tetradecanoyl, anteiso-C15) + Glycerol | cytoplasm | 2.7.8.- | ERR2230109.contigs.RAST.CDS.1487 or ERR2230109.contigs.RAST.CDS.2738 or ERR2230109.contigs.RAST.CDS.1660 | -
anteisoheptadecanoyl-cardiolipin synthase | 2 Phosphatidylglycerol (14-methyl-hexadecanoyl, anteiso-C17) ⇌ cardiolipin (14-methyl-hexadecanoyl, anteiso-C17) + Glycerol | cytoplasm | 2.7.8.- | ERR2230109.contigs.RAST.CDS.1487 or ERR2230109.contigs.RAST.CDS.1660 or ERR2230109.contigs.RAST.CDS.2738 | -
isotetradecanoyl-cardiolipin synthase | 2 Phosphatidylglycerol (12-methyltridecanoyl, iso-C14) ⇌ cardiolipin (12-methyl-tridecanoyl, iso-C14) + Glycerol | cytoplasm | 2.7.8.- | ERR2230109.contigs.RAST.CDS.2738 or ERR2230109.contigs.RAST.CDS.1660 or ERR2230109.contigs.RAST.CDS.1487 | -
isopentadecanoyl-cardiolipin synthase | 2 Phosphatidylglycerol (13-methyltetradecanoyl, iso-C15) ⇌ cardiolipin (13-methyl-tetradecanoyl, iso-C15) + Glycerol | cytoplasm | 2.7.8.- | ERR2230109.contigs.RAST.CDS.1487 or ERR2230109.contigs.RAST.CDS.2738 or ERR2230109.contigs.RAST.CDS.1660 | -
isohexadecanoyl-cardiolipin synthase | 2 Phosphatidylglycerol (14-methylpentadecanoyl, iso-C16) ⇌ cardiolipin (14-methyl-pentadecanoyl, iso-C16) + Glycerol | cytoplasm | 2.7.8.- | ERR2230109.contigs.RAST.CDS.1487 or ERR2230109.contigs.RAST.CDS.1660 or ERR2230109.contigs.RAST.CDS.2738 | -
isoheptadecanoyl-cardiolipin synthase | 2 Phosphatidylglycerol (15-methyl-hexadecanoyl, iso-C17) ⇌ cardiolipin (15-methyl-hexadecanoyl, iso-C17) + Glycerol | cytoplasm | 2.7.8.- | ERR2230109.contigs.RAST.CDS.2738 or ERR2230109.contigs.RAST.CDS.1660 or ERR2230109.contigs.RAST.CDS.1487 | -
Glycerol Kinase | ATP + Glycerol → ADP + Glycerol 3-phosphate + H+ | cytoplasm | 2.7.1.30 | ERR2230109.contigs.RAST.CDS.1298 | -
glycerol-3-phosphate acyltransferase (C12:0) | Dodecanoyl-ACP (n-C12:0ACP) + Glycerol 3-phosphate → 1-acyl-sn-glycerol 3-phosphate(2-) + acyl carrier protein | cytoplasm | 2.3.1.15 | ERR2230109.contigs.RAST.CDS.2692 and ERR2230109.contigs.RAST.CDS.2036 | -
1-tetradecanoyl-sn-glycerol 3-phosphate O-acyltransferase (n-C12:0) | 1-acyl-sn-glycerol 3-phosphate(2-) + Dodecanoyl-ACP (n-C12:0ACP) → acyl carrier protein + 1,2-didodecanoyl-sn-glycerol 3-phosphate | cytoplasm | 2.3.1.51 | ERR2230109.contigs.RAST.CDS.386 or ERR2230109.contigs.RAST.CDS.1501 | -
CDP-diacylglycerol synthetase (n-C12:0) | CTP + H+ + 1,2-didodecanoyl-sn-glycerol 3-phosphate → CDP-1,2-didodecanoylglycerol + Diphosphate | cytoplasm | 2.7.7.41 | ERR2230109.contigs.RAST.CDS.2076 | -
Phosphatidylglycerol synthase (n-C12:0) | CDP-1,2-didodecanoylglycerol + Glycerol 3-phosphate → CMP + H+ + Phosphatidylglycerophosphate (didodecanoyl, n-C12:0) | cytoplasm | 2.7.8.5 | ERR2230109.contigs.RAST.CDS.2622 | -
phosphatidylglycerol phosphate phosphatase (n-C14:0) | H2O + Phosphatidylglycerophosphate (didodecanoyl, n-C12:0) → Phosphatidylglycerol (didodecanoyl, n-C12:0) + phosphate | cytoplasm | 3.1.3.27 | ERR2230109.contigs.RAST.CDS.1579 | -
Phosphatidylserine syntase (n-C12:0) | CDP-1,2-didodecanoylglycerol + L-serine → CMP + H+ + phosphatidylserine (didodecanoyl, n-C12:0) | cytoplasm | 2.7.8.8 | ERR2230109.contigs.RAST.CDS.1531 | -
Phosphatidylserine decarboxylase (n-C12:0) | H+ + phosphatidylserine (didodecanoyl, n-C12:0) → CO2 + phosphatidylethanolamine (didodecanoyl, n-C12:0) | cytoplasm | 4.1.1.65 | ERR2230109.contigs.RAST.CDS.1530 | -
Lysophospholipase L1 (2-acylglycerophosphotidate, n-C12:0) | 1-acyl-sn-glycerol 3-phosphate(2-) + H2O → laurate + Glycerol 3-phosphate + H+ | cytoplasm | 3.1.1.5 | ERR2230109.contigs.RAST.CDS.115 | -
glycerol-3-phosphate acyltransferase (C14:0) | Glycerol 3-phosphate + Myristoyl-ACP (n-C14:0ACP) → 1-tetradecanoyl-sn-glycerol 3-phosphate + acyl carrier protein | cytoplasm | 2.3.1.15 | ERR2230109.contigs.RAST.CDS.2036 and ERR2230109.contigs.RAST.CDS.2692 | -
1-tetradecanoyl-sn-glycerol 3-phosphate O-acyltransferase (n-C14:0) | 1-tetradecanoyl-sn-glycerol 3-phosphate + Myristoyl-ACP (n-C14:0ACP) → acyl carrier protein + 1,2-ditetradecanoyl-sn-glycerol 3-phosphate | cytoplasm | 2.3.1.51 | ERR2230109.contigs.RAST.CDS.1501 or ERR2230109.contigs.RAST.CDS.386 | -
Lysophospholipase L1 (2-acylglycerophosphotidate, n-C14:0) | 1-tetradecanoyl-sn-glycerol 3-phosphate + H2O → Glycerol 3-phosphate + H+ + tetradecanoate (n-C14:0) | cytoplasm | 3.1.1.5 | ERR2230109.contigs.RAST.CDS.115 | -
glycerol-3-phosphate acyltransferase (C14:1) | Glycerol 3-phosphate + cis-tetradec-7-enoyl-[acyl-carrier protein] (n-C14:1) → 1-tetradec-7-enoyl-sn-glycerol 3-phosphate + acyl carrier protein | cytoplasm | 2.3.1.15 | ERR2230109.contigs.RAST.CDS.2036 and ERR2230109.contigs.RAST.CDS.2692 | -
1-tetradec-7-enoyl-sn-glycerol 3-phosphate O-acyltransferase (n-C14:1) | 1-tetradec-7-enoyl-sn-glycerol 3-phosphate + cis-tetradec-7-enoyl-[acyl-carrier protein] (n-C14:1) → acyl carrier protein + 1,2-ditetradec-7-enoyl-sn-glycerol 3-phosphate | cytoplasm | 2.3.1.51 | ERR2230109.contigs.RAST.CDS.1501 or ERR2230109.contigs.RAST.CDS.386 | -
CDP-diacylglycerol synthetase (n-C14:1) | CTP + H+ + 1,2-ditetradec-7-enoyl-sn-glycerol 3-phosphate → CDP-1,2-ditetradec-7-enoylglycerol + Diphosphate | cytoplasm | 2.7.7.41 | ERR2230109.contigs.RAST.CDS.2076 | -
Phosphatidylglycerol synthase (n-C14:1) | CDP-1,2-ditetradec-7-enoylglycerol + Glycerol 3-phosphate → CMP + H+ + Phosphatidylglycerophosphate (ditetradec-7-enoyl, n-C14:1) | cytoplasm | 2.7.8.5 | ERR2230109.contigs.RAST.CDS.2622 | -
phosphatidylglycerol phosphate phosphatase (n-C14:1) | H2O + Phosphatidylglycerophosphate (ditetradec-7-enoyl, n-C14:1) → Phosphatidylglycerol (ditetradec-7-enoyl, n-C14:1) + phosphate | cytoplasm | 3.1.3.27 | ERR2230109.contigs.RAST.CDS.1579 | -
Phosphatidylserine syntase (n-C14:1) | CDP-1,2-ditetradec-7-enoylglycerol + L-serine → CMP + H+ + phosphatidylserine (ditetradec-7-enoyl, n-C14:1) | cytoplasm | 2.7.8.8 | ERR2230109.contigs.RAST.CDS.1531 | -
Phosphatidylserine decarboxylase (n-C14:1) | H+ + phosphatidylserine (ditetradec-7-enoyl, n-C14:1) → CO2 + phosphatidylethanolamine (ditetradec-7-enoyl, n-C14:1) | cytoplasm | 4.1.1.65 | ERR2230109.contigs.RAST.CDS.1530 | -
Lysophospholipase L1 (2-acylglycerophosphotidate, n-C14:1) | 1-tetradec-7-enoyl-sn-glycerol 3-phosphate + H2O → Glycerol 3-phosphate + H+ + tetradecenoate (n-C14:1) | cytoplasm | 3.1.1.5 | ERR2230109.contigs.RAST.CDS.115 | -
glycerol-3-phosphate acyltransferase (C16:0) | Glycerol 3-phosphate + Palmitoyl-ACP (n-C16:0ACP) → 1-hexadecanoyl-sn-glycerol 3-phosphate + acyl carrier protein | cytoplasm | 2.3.1.15 | ERR2230109.contigs.RAST.CDS.2036 and ERR2230109.contigs.RAST.CDS.2692 | -
palmitoyl-1-acylglycerol-3-phosphate O-acyltransferase | 1-hexadecanoyl-sn-glycerol 3-phosphate + Palmitoyl-CoA (n-C16:0CoA) → CoA + 1,2-dihexadecanoyl-sn-glycerol 3-phosphate | cytoplasm | 2.3.1.51 | ERR2230109.contigs.RAST.CDS.386 or ERR2230109.contigs.RAST.CDS.1501 | -
CDP-diacylglycerol synthetase (n-C16:0) | CTP + H+ + 1,2-dihexadecanoyl-sn-glycerol 3-phosphate → CDP-1,2-dihexadecanoylglycerol + Diphosphate | cytoplasm | 2.7.7.41 | ERR2230109.contigs.RAST.CDS.2076 | -
Phosphatidylglycerol synthase (n-C16:0) | CDP-1,2-dihexadecanoylglycerol + Glycerol 3-phosphate → CMP + H+ + Phosphatidylglycerophosphate (dihexadecanoyl, n-C16:0) | cytoplasm | 2.7.8.5 | ERR2230109.contigs.RAST.CDS.2622 | -
phosphatidylglycerol phosphate phosphatase (n-C16:0) | H2O + Phosphatidylglycerophosphate (dihexadecanoyl, n-C16:0) → Phosphatidylglycerol (dihexadecanoyl, n-C16:0) + phosphate | cytoplasm | 3.1.3.27 | ERR2230109.contigs.RAST.CDS.1579 | -
Phosphatidylserine syntase (n-C16:0) | CDP-1,2-dihexadecanoylglycerol + L-serine → CMP + H+ + phosphatidylserine (dihexadecanoyl, n-C16:0) | cytoplasm | 2.7.8.8 | ERR2230109.contigs.RAST.CDS.1531 | -
Phosphatidylserine decarboxylase (n-C16:0) | H+ + phosphatidylserine (dihexadecanoyl, n-C16:0) → CO2 + phosphatidylethanolamine (dihexadecanoyl, n-C16:0) | cytoplasm | 4.1.1.65 | ERR2230109.contigs.RAST.CDS.1530 | -
1-hexadecanoyl-sn-glycerol 3-phosphate O-acyltransferase (n-C16:0) | 1-hexadecanoyl-sn-glycerol 3-phosphate + Palmitoyl-ACP (n-C16:0ACP) → acyl carrier protein + 1,2-dihexadecanoyl-sn-glycerol 3-phosphate | cytoplasm | 2.3.1.51 | ERR2230109.contigs.RAST.CDS.386 or ERR2230109.contigs.RAST.CDS.1501 | -
Lysophospholipase L1 (2-acylglycerophosphotidate, n-C16:0) | 1-hexadecanoyl-sn-glycerol 3-phosphate + H2O → Glycerol 3-phosphate + H+ + Hexadecanoate (n-C16:0) | cytoplasm | 3.1.1.5 | ERR2230109.contigs.RAST.CDS.115 | -
glycerol-3-phosphate acyltransferase (C16:1) | Glycerol 3-phosphate + cis-hexadec-9-enoyl-[acyl-carrier protein] (n-C16:1) → 1-hexadec-9-enoyl-sn-glycerol 3-phosphate + acyl carrier protein | cytoplasm | 2.3.1.15 | ERR2230109.contigs.RAST.CDS.2692 and ERR2230109.contigs.RAST.CDS.2036 | -
1-hexadec-7-enoyl-sn-glycerol 3-phosphate O-acyltransferase (n-C16:1) | 1-hexadec-9-enoyl-sn-glycerol 3-phosphate + cis-hexadec-9-enoyl-[acyl-carrier protein] (n-C16:1) → acyl carrier protein + 1,2-dihexadec-9-enoyl-sn-glycerol 3-phosphate | cytoplasm | 2.3.1.51 | ERR2230109.contigs.RAST.CDS.386 or ERR2230109.contigs.RAST.CDS.1501 | -
CDP-diacylglycerol synthetase (n-C16:1) | CTP + H+ + 1,2-dihexadec-9-enoyl-sn-glycerol 3-phosphate → CDP-1,2-dihexadec-9-enoylglycerol + Diphosphate | cytoplasm | 2.7.7.41 | ERR2230109.contigs.RAST.CDS.2076 | -
Phosphatidylglycerol synthase (n-C16:1) | CDP-1,2-dihexadec-9-enoylglycerol + Glycerol 3-phosphate → CMP + H+ + Phosphatidylglycerophosphate (dihexadec-9-enoyl, n-C16:1) | cytoplasm | 2.7.8.5 | ERR2230109.contigs.RAST.CDS.2622 | -
phosphatidylglycerol phosphate phosphatase (n-C16:1) | H2O + Phosphatidylglycerophosphate (dihexadec-9-enoyl, n-C16:1) → Phosphatidylglycerol (dihexadec-9-enoyl, n-C16:1) + phosphate | cytoplasm | 3.1.3.27 | ERR2230109.contigs.RAST.CDS.1579 | -
Phosphatidylserine syntase (n-C16:1) | CDP-1,2-dihexadec-9-enoylglycerol + L-serine → CMP + H+ + phosphatidylserine (dihexadec-9-enoyl, n-C16:1) | cytoplasm | 2.7.8.8 | ERR2230109.contigs.RAST.CDS.1531 | -
Phosphatidylserine decarboxylase (n-C16:1) | H+ + phosphatidylserine (dihexadec-9-enoyl, n-C16:1) → CO2 + phosphatidylethanolamine (dihexadec-9enoyl, n-C16:1) | cytoplasm | 4.1.1.65 | ERR2230109.contigs.RAST.CDS.1530 | -
Lysophospholipase L1 (2-acylglycerophosphotidate, n-C16:1) | 1-hexadec-9-enoyl-sn-glycerol 3-phosphate + H2O → Glycerol 3-phosphate + H+ + Hexadecenoate (n-C16:1) | cytoplasm | 3.1.1.5 | ERR2230109.contigs.RAST.CDS.115 | -
glycerol-3-phosphate acyltransferase (C18:0) | Glycerol 3-phosphate + Octadecanoyl-ACP (n-C18:0ACP) → 1-octadecanoyl-sn-glycerol 3-phosphate + acyl carrier protein | cytoplasm | 2.3.1.15 | ERR2230109.contigs.RAST.CDS.2036 and ERR2230109.contigs.RAST.CDS.2692 | -
stearoyl-1-acylglycerol-3-phosphate O-acyltransferase | 1-octadecanoyl-sn-glycerol 3-phosphate + Stearoyl-CoA (n-C18:0CoA) → CoA + 1,2-dioctadecanoyl-sn-glycerol 3-phosphate | cytoplasm | 2.3.1.51 | ERR2230109.contigs.RAST.CDS.386 or ERR2230109.contigs.RAST.CDS.1501 | -
CDP-diacylglycerol synthetase (n-C18:0) | CTP + H+ + 1,2-dioctadecanoyl-sn-glycerol 3-phosphate → CDP-1,2-dioctadecanoylglycerol + Diphosphate | cytoplasm | 2.7.7.41 | ERR2230109.contigs.RAST.CDS.2076 | -
Phosphatidylglycerol synthase (n-C18:0) | CDP-1,2-dioctadecanoylglycerol + Glycerol 3-phosphate → CMP + H+ + Phosphatidylglycerophosphate (dioctadecanoyl, n-C18:0) | cytoplasm | 2.7.8.5 | ERR2230109.contigs.RAST.CDS.2622 | -
phosphatidylglycerol phosphate phosphatase (n-C18:0) | H2O + Phosphatidylglycerophosphate (dioctadecanoyl, n-C18:0) → Phosphatidylglycerol (dioctadecanoyl, n-C18:0) + phosphate | cytoplasm | 3.1.3.27 | ERR2230109.contigs.RAST.CDS.1579 | -
Phosphatidylserine syntase (n-C18:0) | CDP-1,2-dioctadecanoylglycerol + L-serine → CMP + H+ + phosphatidylserine (dioctadecanoyl, n-C18:0) | cytoplasm | 2.7.8.8 | ERR2230109.contigs.RAST.CDS.1531 | -
Phosphatidylserine decarboxylase (n-C18:0) | H+ + phosphatidylserine (dioctadecanoyl, n-C18:0) → CO2 + phosphatidylethanolamine (dioctadecanoyl, n-C18:0) | cytoplasm | 4.1.1.65 | ERR2230109.contigs.RAST.CDS.1530 | -
1-octadecanoyl-sn-glycerol 3-phosphate O-acyltransferase (n-C18:0) | 1-octadecanoyl-sn-glycerol 3-phosphate + Octadecanoyl-ACP (n-C18:0ACP) → acyl carrier protein + 1,2-dioctadecanoyl-sn-glycerol 3-phosphate | cytoplasm | 2.3.1.51 | ERR2230109.contigs.RAST.CDS.386 or ERR2230109.contigs.RAST.CDS.1501 | -
Lysophospholipase L1 (2-acylglycerophosphotidate, n-C18:0) | 1-octadecanoyl-sn-glycerol 3-phosphate + H2O → Glycerol 3-phosphate + H+ + octadecanoate (n-C18:0) | cytoplasm | 3.1.1.5 | ERR2230109.contigs.RAST.CDS.115 | -
glycerol-3-phosphate acyltransferase (C18:1) | Glycerol 3-phosphate + cis-octadec-11-enoyl-[acyl-carrier protein] (n-C18:1) → 1-octadec-11-enoyl-sn-glycerol 3-phosphate + acyl carrier protein | cytoplasm | 2.3.1.15 | ERR2230109.contigs.RAST.CDS.2036 and ERR2230109.contigs.RAST.CDS.2692 | -
1-octadec-7-enoyl-sn-glycerol 3-phosphate O-acyltransferase (n-C18:1) | 1-octadec-11-enoyl-sn-glycerol 3-phosphate + cis-octadec-11-enoyl-[acyl-carrier protein] (n-C18:1) → acyl carrier protein + 1,2-dioctadec-11-enoyl-sn-glycerol 3-phosphate | cytoplasm | 2.3.1.51 | ERR2230109.contigs.RAST.CDS.386 or ERR2230109.contigs.RAST.CDS.1501 | -
CDP-diacylglycerol synthetase (n-C18:1) | CTP + H+ + 1,2-dioctadec-11-enoyl-sn-glycerol 3-phosphate → CDP-1,2-dioctadec-11-enoylglycerol + Diphosphate | cytoplasm | 2.7.7.41 | ERR2230109.contigs.RAST.CDS.2076 | -
Phosphatidylglycerol synthase (n-C18:1) | CDP-1,2-dioctadec-11-enoylglycerol + Glycerol 3-phosphate → CMP + H+ + Phosphatidylglycerophosphate (dioctadec-11-enoyl, n-C18:1) | cytoplasm | 2.7.8.5 | ERR2230109.contigs.RAST.CDS.2622 | -
phosphatidylglycerol phosphate phosphatase (n-C18:1) | H2O + Phosphatidylglycerophosphate (dioctadec-11-enoyl, n-C18:1) → Phosphatidylglycerol (dioctadec-11-enoyl, n-C18:1) + phosphate | cytoplasm | 3.1.3.27 | ERR2230109.contigs.RAST.CDS.1579 | -
Phosphatidylserine syntase (n-C18:1) | CDP-1,2-dioctadec-11-enoylglycerol + L-serine → CMP + H+ + phosphatidylserine (dioctadec-11-enoyl, n-C18:1) | cytoplasm | 2.7.8.8 | ERR2230109.contigs.RAST.CDS.1531 | -
Phosphatidylserine decarboxylase (n-C18:1) | H+ + phosphatidylserine (dioctadec-11-enoyl, n-C18:1) → CO2 + phosphatidylethanolamine (dioctadec-11-enoyl, n-C18:1) | cytoplasm | 4.1.1.65 | ERR2230109.contigs.RAST.CDS.1530 | -
Lysophospholipase L1 (2-acylglycerophosphotidate, n-C18:1) | 1-octadec-11-enoyl-sn-glycerol 3-phosphate + H2O → Glycerol 3-phosphate + H+ + octadecenoate (n-C18:1) | cytoplasm | 3.1.1.5 | ERR2230109.contigs.RAST.CDS.115 | -
anteisopentadecanoyl-glycerol-3-phosphate O-acyltransferase | fa4coa,Anteiso-C15:0 CoA Anteisopentadecanoyl-CoA + Glycerol 3-phosphate + H+ → 1-anteisopentadecanoyl-sn-glycerol 3-phosphate (12-methyl-tetradecanoyl, anteiso-C15) + CoA | cytoplasm | 2.3.1.15 | ERR2230109.contigs.RAST.CDS.2692 and ERR2230109.contigs.RAST.CDS.2036 | -
anteisopentadecanoyl-1-acylglycerol-3-phosphate O-acyltransferase | 1-anteisopentadecanoyl-sn-glycerol 3-phosphate (12-methyl-tetradecanoyl, anteiso-C15) + fa4coa,Anteiso-C15:0 CoA Anteisopentadecanoyl-CoA → CoA + H+ + 1,2-dianteisopentadecanoyl-sn-glycerol 3-phosphate (12-methyl-tetradecanoyl, anteiso-C15) | cytoplasm | 2.3.1.51 | ERR2230109.contigs.RAST.CDS.386 or ERR2230109.contigs.RAST.CDS.1501 | -
anteisopentadecanoyl-phosphatidate cytidylyltransferase | CTP + H+ + 1,2-dianteisopentadecanoyl-sn-glycerol 3-phosphate (12-methyl-tetradecanoyl, anteiso-C15) → CDP-1,2-dianteisopentadecanoylglycerol (12-methyl-tetradecanoyl, anteiso-C15) + Diphosphate | cytoplasm | 2.7.7.41 | ERR2230109.contigs.RAST.CDS.2076 | -
anteisopentadecanoyl-CDPdiacylglycerolsn-glycerol-3-phosphate 3-phosphatidyltransferase | CDP-1,2-dianteisopentadecanoylglycerol (12-methyl-tetradecanoyl, anteiso-C15) + Glycerol 3-phosphate → CMP + H+ + Phosphatidylglycerophosphate (12-methyl-tetradecanoyl, anteiso-C15) | cytoplasm | 2.7.8.5 | ERR2230109.contigs.RAST.CDS.2622 | -
anteisopentadecanoyl-Phosphatidylglycerophosphate phosphohydrolase | H2O + Phosphatidylglycerophosphate (12-methyl-tetradecanoyl, anteiso-C15) → Phosphatidylglycerol (12-methyl-tetradecanoyl, anteiso-C15) + phosphate | cytoplasm | 3.1.3.27 | ERR2230109.contigs.RAST.CDS.1579 | -
anteisopentadecanoyl-CDPdiacylglycerol-serine O-phosphatidyltransferase | CDP-1,2-dianteisopentadecanoylglycerol (12-methyl-tetradecanoyl, anteiso-C15) + L-serine → CMP + H+ + Phosphatidylserine (12-methyl-tetradecanoyl, anteiso-C15) | cytoplasm | 2.7.8.8 | ERR2230109.contigs.RAST.CDS.1531 | -